Organism: Rattus norvegicus
Category: Metabolic

Reactions and transport
1. NADH + Dihydroxyacetone phosphate + Hydrogen Ion => NAD + Glycerol 3-phosphate; catalysed by Glycerol-3-phosphate dehydrogenase [NAD(+)], cytoplasmic (Gpd1l)
2. Octanoyl-CoA + Glycerol 3-phosphate => Coenzyme A + LPA(8:0/0:0); catalysed by Glycerol-3-phosphate acyltransferase 2, mitochondrial (Gpat2)
3. Transport: LPA(8:0/0:0) [Mitochondrial Outer Membrane] => LPA(8:0/0:0) [Endoplasmic Reticulum Membrane]
4. LPA(8:0/0:0) + Octanoyl-CoA => Coenzyme A + PA(8:0/8:0); catalysed by 1-acylglycerol-3-phosphate O-acyltransferase 1
5. PA(8:0/8:0) + Water => DG(8:0/8:0/0:0) + Phosphate; catalysed by Lipin 2
6. DG(8:0/8:0/0:0) + Tetradecanoyl-CoA => Coenzyme A + TG(8:0/8:0/14:0); catalysed by Diacylglycerol O-acyltransferase (Dgat1)

Linked pathways
Glycolysis via Dihydroxyacetone phosphate

Proteins
Glycerol-3-phosphate dehydrogenase [NAD(+)] (Gpd1l, D3ZAP9); Glycerol-3-phosphate acyltransferase 2, mitochondrial (Gpat2, D3ZI76); 1-acylglycerol-3-phosphate O-acyltransferase 1; Lipin 2; Diacylglycerol O-acyltransferase 1 (Dgat1, Q9ERM3)

Metabolites
Coenzyme A; DG(8:0/8:0/0:0); Dihydroxyacetone phosphate; Glycerol 3-phosphate; Hydrogen Ion; LPA(8:0/0:0); NAD; NADH; Octanoyl-CoA; PA(8:0/8:0); Phosphate; TG(8:0/8:0/14:0); Tetradecanoyl-CoA; Water

Summary
A triglyceride (TG, triacylglycerol, TAG, or triacylglyceride) is an ester derived from glycerol and three fatty acids. Triglycerides are the main constituents of body fat in humans and other animals, as well as vegetable fat. They are also present in the blood to enable the bidirectional transference of adipose fat and blood glucose from the liver, and are a major component of human skin oils (Wikipedia). De novo biosynthesis of triglycerides is also known as the phosphatidic acid pathway, and it is mainly associated with the liver and adipose tissue. All membrane-localized enzymes are coloured dark green in the image. First, dihydroxyacetone phosphate (or glycerone phosphate) from glycolysis is used by the cytosolic enzyme glycerol-3-phosphate dehydrogenase [NAD(+)] to synthesize sn-glycerol 3-phosphate. Second, the mitochondrial outer membrane enzyme glycerol-3-phosphate acyltransferase esterifies an acyl-group to the sn-1 position of sn-glycerol 3-phosphate to form 1-acyl-sn-glycerol 3-phosphate (lysophosphatidic acid or LPA). The next three steps are localized to the endoplasmic reticulum membrane. The enzyme 1-acyl-sn-glycerol-3-phosphate acyltransferase converts LPA into phosphatidic acid (1,2-diacyl-sn-glycerol 3-phosphate) by esterifying an acyl-group to the sn-2 position of the glycerol backbone. Next, magnesium-dependent phosphatidate phosphatase catalyzes the conversion of phosphatidic acid into diacylglycerol. Last, the enzyme diacylglycerol O-acyltransferase synthesizes triacylglycerol from diacylglycerol and a fatty acyl-CoA.

Pathway: De Novo Triacylglycerol Biosynthesis TG(8:0/8:0/14:0) (SMP0104818, PW105859)